Nitrogen metabolism in an organism or community that the file does not name
Subsystem of iECED1_1282 (pascalaldo/bigg_models_data), a genome-scale metabolic model of an organism or community that the file does not name. It holds 11 reactions and 17 genes.
The model file names no subsystems; reactions are grouped by the subsystem or pathway that their identifiers have in BiGG, VMH, KEGG or MetaCyc, so a group may be only a fragment of its pathway.

1. allantoinase, EC 3.5.2.5
   Allantoin + H2O => Allantoate + H+  (cytosol)
   Genes: ECED1_0531

2. Carbamate kinase, EC 2.7.2.2
   ATP + CO2 + Ammonium <=> ADP + Carbamoyl phosphate + 2 H+  (cytosol)
   Genes: ECED1_0540 or ECED1_0352 or ECED1_3334

3. NADH:flavorubredoxin oxidoreductase, EC 1.7.1.14
   H+ + Nicotinamide adenine dinucleotide - reduced + 2 Nitric oxide => H2O + Nitrous oxide + Nicotinamide adenine dinucleotide  (cytosol)
   Genes: ECED1_3159 and ECED1_3160

4. Nitrate reductase (Ubiquinol-8)
   Nitrate [periplasm] + Ubiquinol-8 [cytosol] => H2O [periplasm] + Nitrite [periplasm] + Ubiquinone-8 [cytosol]
   Genes: (ECED1_2668 and ECED1_2671) and ECED1_2667 and ECED1_2670 and ECED1_2669

5. nitrite Reductase (Ubiquinole-8, periplasm)
   2 H+ [periplasm] + Nitrite [periplasm] + 3 Ubiquinol-8 [cytosol] => 2 H2O [periplasm] + Ammonium [periplasm] + 3 Ubiquinone-8 [cytosol]
   Genes: ECED1_4798 and ECED1_4799 and ECED1_4800 and ECED1_4801

6. nitrite Reductase (Menaquinole-8, periplasm)
   2 H+ [periplasm] + 3 Menaquinol 8 [cytosol] + Nitrite [periplasm] => 2 H2O [periplasm] + 3 Menaquinone 8 [cytosol] + Ammonium [periplasm]
   Genes: ECED1_4798 and ECED1_4799 and ECED1_4800 and ECED1_4801

7. Nitrate reductase (Menaquinol-8) (periplasm), EC 1.7.99.4
   Menaquinol 8 [cytosol] + Nitrate [periplasm] => H2O [periplasm] + Menaquinone 8 [cytosol] + Nitrite [periplasm]
   Genes: (ECED1_2668 and ECED1_2671) and ECED1_2667

8. nitric oxide dioxygenase, EC 1.14.12.17
   Nicotinamide adenine dinucleotide - reduced + 2 Nitric oxide + 2 O2 => H+ + Nicotinamide adenine dinucleotide + 2 Nitrate  (cytosol)
   Genes: ECED1_2979

9. nitric oxide dioxygenase, EC 1.14.12.17
   Nicotinamide adenine dinucleotide phosphate - reduced + 2 Nitric oxide + 2 O2 => H+ + Nicotinamide adenine dinucleotide phosphate + 2 Nitrate  (cytosol)
   Genes: ECED1_2979

10. oxamate transcarbamoylase, EC 2.1.3.5
   Oxalureate + Phosphate => Carbamoyl phosphate + Oxamate  (cytosol)

11. Ureidoglycolate hydrolase, EC 3.5.1.116, 3.5.3.19
   H2O + 2 H+ + (-)-Ureidoglycolate => CO2 + Glyoxylate + 2 Ammonium  (cytosol)
   Genes: ECED1_0526

Genes: ECED1_0531, ECED1_0540, ECED1_0352, ECED1_3334, ECED1_3159, ECED1_3160, ECED1_2668, ECED1_2671, ECED1_2667, ECED1_2670, ECED1_2669, ECED1_2979, ECED1_4798, ECED1_4799, ECED1_4800, ECED1_4801, ECED1_0526